Glyoxylate and dicarboxylate metabolism in Clostridium difficile NAP08
Subsystem of AGORA 1.03 Clostridium difficile NAP08, a genome-scale metabolic model of Clostridium difficile NAP08. It holds 13 reactions and 8 genes.

1. Formate Dehydrogenase, EC 1.2.1.2
   Formate + NAD+ => CO2 + NADH  (cytosol)
   Genes: 525259.3.peg.1452 or 525259.3.peg.1803

2. Glycolaldehyde Dehydrogenase, EC 1.2.1.21
   glycolaldehyde + H2O + NAD+ => glycolate + 2 H+ + NADH  (cytosol)

3. Glycolate dehydrogenase (NAD)
   glycolate + NAD+ <=> glyoxylate + H+ + NADH  (cytosol)

4. glyoxalate carboligase, EC 4.1.1.47
   2 glyoxylate + H+ => 2-Hydroxy-3-oxopropanoate + CO2  (cytosol)

5. tartronate semialdehyde reductase, EC 1.1.1, 1.1.1.60
   2-Hydroxy-3-oxopropanoate + H+ + NADH <=> D-glycerate + NAD+  (cytosol)
   Genes: 525259.3.peg.1367

6. tartronate semialdehyde reductase, NADP
   2-Hydroxy-3-oxopropanoate + H+ + NADPH => D-glycerate + NADP+  (cytosol)
   Genes: 525259.3.peg.1367

7. Glyoxylate Oxidase
   glyoxylate + H2O + NAD+ => 2 H+ + NADH + oxalate(2-)  (cytosol)
   Genes: 525259.3.peg.18

8. Glycolate oxidase, EC 1.1.3.15
   glycolate + O2 => glyoxylate + Hydrogen peroxide  (cytosol)
   Genes: 525259.3.peg.2554

9. Glycolate oxidase
   glycolate + Ubiquinone-8 => glyoxylate + Ubiquinol-8  (cytosol)
   Genes: 525259.3.peg.2554

10. Glycolate oxidase
   glycolate + Menaquinone 8 => glyoxylate + Menaquinol 8  (cytosol)
   Genes: 525259.3.peg.2554

11. Glycolate oxidase
   2-Demethylmenaquinone 8 + glycolate => 2-Demethylmenaquinol 8 + glyoxylate  (cytosol)
   Genes: 525259.3.peg.2554

12. Phosphoglycolate Phosphatase, EC 3.1.3.18
   2-phosphonatoglycolate(3-) + H2O => glycolate + phosphate  (cytosol)
   Genes: 525259.3.peg.3119

13. L(+)-tartrate dehydratase, EC 4.2.1.32
   L-tartrate => H2O + Oxaloacetate  (cytosol)
   Genes: 525259.3.peg.1953 and 525259.3.peg.1954